One subsystem of RBA model of TFA model of The Consensus Genome-Scale Metabolic Model of Yeast (SchubertP/DeleteriousGenes), a genome-scale metabolic model of Saccharomyces cerevisiae S288C: 7 reactions and 3 genes.

1. octanoyl-ACP CoA transferase
   octanoyl-ACP + CoA <=> ACP1 + octanoyl-CoA  (mitochondrion)

2. octanoyl-[coa]:protein N6-octanoyltransferase
   Apoprotein [mitochondrion] + octanoyl-CoA [mitochondrion] => pyruvate dehydrognease E2 N6-octanoyl-L-lysine [mitochondrion] + CoA [mitochondrion] + H+ [mitochondrion] + fwd efficiency PDHOCTm_enzyme [cytoplasm]
   Genes: AIM22

3. protein N6-(octanoyl)lysine:sulfur sulfurtransferase
   pyruvate dehydrognease E2 N6-octanoyl-L-lysine [mitochondrion] + 2 S-adenosyl-L-methionine [mitochondrion] + 2 Sulfur donor [mitochondrion] => pyruvate dehydrognease E2 N6-dihydrolipoyl-L-lysine [mitochondrion] + 2 5'-Deoxyadenosine [mitochondrion] + 2 L-methionine [mitochondrion] + fwd efficiency PDHSHTm_enzyme [cytoplasm]
   Genes: LIP5

4. octanoyl-[coa]:protein N6-octanoyltransferase
   Apoprotein [mitochondrion] + octanoyl-CoA [mitochondrion] => alpha-ketogluterate dehydrogenase E2 N6-octanoyl-L-lysine [mitochondrion] + CoA [mitochondrion] + H+ [mitochondrion] + fwd efficiency AKGDOCTm_enzyme [cytoplasm]
   Genes: AIM22

5. protein N6-(octanoyl)lysine:sulfur sulfurtransferase
   alpha-ketogluterate dehydrogenase E2 N6-octanoyl-L-lysine [mitochondrion] + 2 S-adenosyl-L-methionine [mitochondrion] + 2 Sulfur donor [mitochondrion] => alpha-ketogluterate dehydrogenase E2 N6-dihydrolipoyl-L-lysine [mitochondrion] + 2 5'-Deoxyadenosine [mitochondrion] + 2 L-methionine [mitochondrion] + fwd efficiency AKGDSHTm_enzyme [cytoplasm]
   Genes: LIP5

6. octanoyl-[acp]:protein N6-octanoyltransferase
   Apoprotein [mitochondrion] + octanoyl-ACP [mitochondrion] => glycine cleavage complex H N6-octanoyl-L-lysine [mitochondrion] + ACP1 [mitochondrion] + fwd efficiency GCCOCTm_enzyme [cytoplasm]
   Genes: LIP2

7. protein N6-(octanoyl)lysine:sulfur sulfurtransferase
   glycine cleavage complex H N6-octanoyl-L-lysine [mitochondrion] + 2 S-adenosyl-L-methionine [mitochondrion] + 2 Sulfur donor [mitochondrion] => glycine cleavage complex H N6-dihydrolipoyl-L-lysine [mitochondrion] + 2 5'-Deoxyadenosine [mitochondrion] + 2 L-methionine [mitochondrion] + fwd efficiency GCCSHTm_enzyme [cytoplasm]
   Genes: LIP5

Subsystem: Lipoic acid metabolism